199.901 (emmamglass/PATHGENN): Amino sugar and nucleotide sugar metabolism
Organism: Campylobacter concisus
19 reactions and 18 genes.
The model file names no subsystems; reactions are grouped by the subsystem or pathway that their identifiers have in BiGG, VMH, KEGG or MetaCyc, so a group may be only a fragment of its pathway.
Identifiers like cco:CCC13826_2096 are KEGG genes, often of other species, which seem to stand in for this genome's matching genes.

- UDP-MurNAc + NADP ⇌ UDP-N-acetylglucosamine enolpyruvate + NADPH + H+ in the cytosol. UDP-N-acetylmuramate:NADP+ oxidoreductase (EC 1.1.1.158, 1.3.1.98), encoded by cco:CCC13826_2096.
- UDP-MurNAc + NAD ⇌ NADH + H+ + UDP-N-acetylglucosamine enolpyruvate in the cytosol. UDP-N-acetylmuramate:NADP+ oxidoreductase (EC 1.1.1.158, 1.3.1.98), encoded by cco:CCC13826_2096.
- N-Acetyl-D-mannosamine + H2O + Phosphoenolpyruvate → 5-acetamido-3,5-dideoxy-D-glycero-beta-D-galacto-non-2-ulopyranosonate + Phosphate in the cytosol. phosphoenolpyruvate:N-acetyl-D-mannosamine C-(1-carboxyvinyl)transferase (phosphate-hydrolysing, 2-carboxy-2-oxoethyl-forming) (EC 2.5.1.56), encoded by srq:SR187_6425.
- N-Acetylmannosamine 6-phosphate + H2O + Phosphoenolpyruvate → N-Acetylneuraminate 9-phosphate + Phosphate in the cytosol. Phosphoenolpyruvate:N-Acetyl-D-Mannosamine-6-Phosphate C-(1-Carboxyvinyl)Transferase (Phosphate-Hydrolysing, 2-Carboxy-2-Oxoethyl-Forming) (EC 2.5.1.56, 2.5.1.57), encoded by srq:SR187_6425.
- UDP-N-acetyl-D-galactosamine + H2O + 2 NAD ⇌ UDP-N-acetyl-D-galactosaminuronic acid + 2 NADH + 3 H+ in the cytosol. rxn04703 (EC 1.1.1.-), encoded by cco:CCC13826_0461.
- Acetyl-CoA + UDP-2-acetamido-4-amino-2,4,6-trideoxy-beta-L-altrose → UDP-2,4-bis(acetamido)-2,4,6-trideoxy-beta-L-altropyranose + CoA + H+ in the cytosol. acetyl-CoA:UDP-4-amino-4,6-dideoxy-N-acetyl-beta-L-altrosamine 4-N-acetyltransferase (EC 2.3.1.-, 2.3.1.202), encoded by crx:CRECT_0229.
- UDP-2,4-bis(acetamido)-2,4,6-trideoxy-beta-L-altropyranose + H2O ⇌ 2,4-Bis(acetamido)-2,4,6-trideoxy-beta-L-altropyranose + UDP in the cytosol. UDP-2,4-bis(acetamido)-2,4,6-trideoxy-beta-L-altropyranose hydrolase (EC 3.6.1.57), encoded by ccv:CCV52592_0563.
- 2,4-Bis(acetamido)-2,4,6-trideoxy-beta-L-altropyranose + H2O + Phosphoenolpyruvate → 5,7-Bis(acetylamino)-3,5,7,9-tetradeoxy-L-glycero-alpha-L-manno-2-nonulopyranosonic acid + Phosphate in the cytosol. phosphoenolpyruvate:2,4-bis(acetylamino)-2,4,6-trideoxy-beta-L-altropyranose transferase (phosphate-hydrolysing, 2,7-acetylamino-transfering, 2-carboxy-2-oxoethyl-forming) (EC 2.5.1.97), encoded by crx:CRECT_0228.
- CTP + 5,7-Bis(acetylamino)-3,5,7,9-tetradeoxy-L-glycero-alpha-L-manno-2-nonulopyranosonic acid → CMP-5,7-diacetamido-3,5,7,9-tetradeoxy-L-glycero-alpha-L-manno-non-2-ulopyranosonate + PPi + H+ in the cytosol. CTP:pseudaminate cytidylyltransferase (EC 2.7.7.81), encoded by ccv:CCV52592_0562.
- Chitobiose + H2O ⇌ 2 N-Acetyl-beta-D-glucosamine in the cytosol. chitobiose N-acetylglucosaminohydrolase (EC 3.2.1.52), encoded by cco:CCC13826_0154.
- N-Acetyl-D-glucosamine 6-phosphate + H2O ⇌ Acetate + D-Glucosamine phosphate in the cytosol. N-Acetyl-D-glucosamine-6-phosphate amidohydrolase (EC 3.5.1.25), encoded by cpr:CPR_2144.
- D-Glucosamine phosphate ⇌ D-Glucosamine1-phosphate in the cytosol. Phosphoglucosamine Mutase (EC 5.4.2.10), encoded by cco:CCC13826_1807.
- Acetyl-CoA + D-Glucosamine1-phosphate → CoA + H+ + N-Acetyl-D-glucosamine1-phosphate in the cytosol. Glucosamine-1-Phosphate N-Acetyltransferase (EC 2.3.1.157), encoded by cco:CCC13826_0692.
- N-Acetyl-D-glucosamine1-phosphate + UTP ⇌ PPi + UDP-N-acetylglucosamine in the cytosol. Udp-N-Acetylglucosamine Diphosphorylase (EC 2.7.7.23), encoded by cco:CCC13826_0692.
- UDP-N-acetylglucosamine → UDP-2-acetamido-2,6-dideoxy-beta-L-arabino-4-hexulose + H2O in the cytosol. Udp-N-Acetylglucosamine Hydro-Lyase (Inverting; Udp-2-Acetamido-2,6-Dideoxy-Beta-L-Arabino-Hexos-4-Ulose-Forming) (EC 4.2.1.115), encoded by ccv:CCV52592_0560 or gah:GAH_01467.
- UDP-2-acetamido-4-amino-2,4,6-trideoxy-beta-L-altrose + 2-Oxoglutarate ⇌ L-Glutamate + UDP-2-acetamido-2,6-dideoxy-beta-L-arabino-4-hexulose in the cytosol. Udp-4-Amino-4,6-Dideoxy-N-Acetyl-Beta-L-Altrosamine:2-Oxoglutarate Aminotransferase (EC 2.6.1.92), encoded by crx:CRECT_0234.
- UDP-L-Ara4O + L-Glutamate ⇌ UDP-L-Ara4N + 2-Oxoglutarate in the cytosol. rxn07474 (EC 2.6.1.87, 2.6.1.92), encoded by hpak:JT17_03390 or nsa:Nitsa_0395.
- UDP-N-acetylglucosamine ⇌ UDP-N-acetyl-D-mannosamine in the cytosol. UDP-N-acetyl-D-glucosamine 2-epimerase (EC 5.1.3.14), encoded by tped:TPE_0195.
- UDP-N-acetylglucosamine + Phosphoenolpyruvate → UDP-N-acetylglucosamine enolpyruvate + Phosphate in the cytosol. Phosphoenolpyruvate:Udp-N-Acetyl-D-Glucosamine 1-Carboxyvinyl-Transferase (EC 2.5.1.7), encoded by cco:CCC13826_1265.

Genes: ccv:CCV52592_0560, gah:GAH_01467, cco:CCC13826_2096, cco:CCC13826_1807, cco:CCC13826_0692, tped:TPE_0195, srq:SR187_6425, cco:CCC13826_0461, crx:CRECT_0234, crx:CRECT_0229, cco:CCC13826_0154, cpr:CPR_2144, crx:CRECT_0228, ccv:CCV52592_0563, ccv:CCV52592_0562, hpak:JT17_03390, nsa:Nitsa_0395, cco:CCC13826_1265